One subsystem of The Consensus Genome-Scale Metabolic Model of Yeast (hongzhonglu/digital_cell_course), a genome-scale metabolic model of Saccharomyces cerevisiae S288C: 111 reactions and 28 genes.

1. 3-hexaprenyl-4,5-dihydroxybenzoate transport
   3-hexaprenyl-4,5-dihydroxybenzoic acid [cytoplasm] <-> 3-hexaprenyl-4,5-dihydroxybenzoic acid [mitochondrion]
   Evidence: PMID 11583838

2. ADP/ATP transporter
   ADP [cytoplasm] + ATP [mitochondrion] <-> ADP [mitochondrion] + ATP [cytoplasm]
   Genes: PET9 [YBL030C] or AAC3 [YBR085W] or AAC1 [YMR056C]
   Evidence: PMID 22672422, 7003152, 14998997

3. coenzyme A transport
   CoA [cytoplasm] -> CoA [mitochondrion]
   Genes: LEU5 [YHR002W]
   Evidence: PMID 11158296

4. CTP transport
   CMP [mitochondrion] + CTP [cytoplasm] + H+ [cytoplasm] -> CMP [cytoplasm] + CTP [mitochondrion] + H+ [mitochondrion]
   Genes: RIM2 [YBR192W]
   Evidence: PMID 16844075

5. CTP/CMP antiport
   CMP [mitochondrion] + CTP [cytoplasm] + 2 H+ [cytoplasm] -> CMP [cytoplasm] + CTP [mitochondrion] + 2 H+ [mitochondrion]
   Genes: RIM2 [YBR192W]
   Evidence: PMID 16194150

6. D-lactate transport
   (R)-lactate [cytoplasm] + H+ [cytoplasm] -> (R)-lactate [mitochondrion] + H+ [mitochondrion]
   Evidence: PMID 14871487

7. D-lactate/pyruvate antiport
   (R)-lactate [cytoplasm] + pyruvate [mitochondrion] <-> (R)-lactate [mitochondrion] + pyruvate [cytoplasm]
   Evidence: PMID 14871487

8. pyruvate transport
   H+ [cytoplasm] + pyruvate [cytoplasm] -> H+ [mitochondrion] + pyruvate [mitochondrion]
   Genes: (MPC1 [YGL080W] and MPC3 [YGR243W]) or (MPC1 [YGL080W] and MPC2 [YHR162W])
   Evidence: PMID 22628558

9. GTP/GDP translocase
   GDP [mitochondrion] + GTP [cytoplasm] + H+ [cytoplasm] -> GDP [cytoplasm] + GTP [mitochondrion] + H+ [mitochondrion]
   Genes: GGC1 [YDL198C]
   Evidence: PMID 14998997

10. iron (II) transport
   iron(2+) [cytoplasm] -> iron(2+) [mitochondrion]
   Genes: MRS3 [YJL133W] or MRS4 [YKR052C]
   Evidence: PMID 9660806

11. isopentenyl diphosphate transport
   isopentenyl diphosphate [cytoplasm] <-> isopentenyl diphosphate [mitochondrion]
   Evidence: PMID 11583838

12. L-glutamate transport
   L-glutamate [cytoplasm] -> L-glutamate [mitochondrion]
   Genes: AGC1 [YPR021C]
   Evidence: PMID 14622413

13. NAD transport
   NAD [cytoplasm] -> NAD [mitochondrion]
   Genes: YEA6 [YEL006W] or YIA6 [YIL006W]
   Evidence: PMID 16291748, 9169870

14. ornithine transport
   H+ [cytoplasm] + ornithine [mitochondrion] -> H+ [mitochondrion] + ornithine [cytoplasm]
   Genes: ORT1 [YOR130C]
   Evidence: PMID 10428783

15. oxaloacetate transport
   H+ [cytoplasm] + oxaloacetate [cytoplasm] -> H+ [mitochondrion] + oxaloacetate [mitochondrion]
   Genes: OAC1 [YKL120W]

16. pentaprenyl diphosphate transport
   pentaprenyl diphosphate [cytoplasm] <-> pentaprenyl diphosphate [mitochondrion]
   Evidence: PMID 11583838

17. phosphate transport
   H+ [cytoplasm] + phosphate [cytoplasm] -> H+ [mitochondrion] + phosphate [mitochondrion]
   Genes: PIC2 [YER053C] or MIR1 [YJR077C]

18. succinate-fumarate transport
   fumarate [mitochondrion] + succinate [cytoplasm] -> fumarate [cytoplasm] + succinate [mitochondrion]
   Genes: SFC1 [YJR095W]
   Evidence: PMID 9395087

19. thiamine diphosphate transport
   TDP [cytoplasm] -> TDP [mitochondrion]
   Genes: TPC1 [YGR096W]
   Evidence: PMID 12411483

20. UTP transport
   FMN [mitochondrion] + H+ [cytoplasm] + UMP [mitochondrion] + UTP [cytoplasm] -> FMN [cytoplasm] + H+ [mitochondrion] + UMP [cytoplasm] + UTP [mitochondrion]
   Genes: RIM2 [YBR192W]
   Evidence: PMID 16844075

21. UTP/UMP antiport
   2 H+ [cytoplasm] + UMP [mitochondrion] + UTP [cytoplasm] -> 2 H+ [mitochondrion] + UMP [cytoplasm] + UTP [mitochondrion]
   Genes: RIM2 [YBR192W]
   Evidence: PMID 16194150

22. 2-dehydro-3-deoxy-D-arabino-heptonate7-phohsphate transport
   7-phospho-2-dehydro-3-deoxy-D-arabino-heptonic acid [cytoplasm] <-> 7-phospho-2-dehydro-3-deoxy-D-arabino-heptonic acid [mitochondrion]

23. 2-dehydropantoate transport
   2-dehydropantoate [cytoplasm] <-> 2-dehydropantoate [mitochondrion]

24. 2-isopropylmalate transport
   2-isopropylmalate [cytoplasm] <-> 2-isopropylmalate [mitochondrion]
   Genes: OAC1 [YKL120W]

25. 2-methyl-1-butanol transport
   2-methylbutanol [cytoplasm] <-> 2-methylbutanol [mitochondrion]

26. 2-methylbutanal transport
   2-methylbutanal [cytoplasm] <-> 2-methylbutanal [mitochondrion]

27. 2-methylpropanal transport
   isobutyraldehyde [cytoplasm] <-> isobutyraldehyde [mitochondrion]

28. 2-oxobutanoate transporter
   2-oxobutanoate [cytoplasm] <-> 2-oxobutanoate [mitochondrion]
   Genes: AQR1 [YNL065W] or JEN1 [YKL217W]

29. 2-phenylethanol transport
   2-phenylethanol [mitochondrion] <-> 2-phenylethanol [cytoplasm]

30. 3-carboxy-4-methyl-2-oxopentanoate transport
   (2S)-2-isopropyl-3-oxosuccinate [cytoplasm] <-> (2S)-2-isopropyl-3-oxosuccinate [mitochondrion]

31. 3-methyl-2-oxopentanoate transport
   (S)-3-methyl-2-oxopentanoate [cytoplasm] <-> (S)-3-methyl-2-oxopentanoate [mitochondrion]

32. 3-methylbutanal transport
   3-methylbutanal [cytoplasm] <-> 3-methylbutanal [mitochondrion]
   Note: MetaNetX ID curated (PR #220)

33. 3-octaprenyl-4-hydroxybenzoate transport
   3-hexaprenyl-4-hydroxybenzoic acid [cytoplasm] <-> 3-hexaprenyl-4-hydroxybenzoic acid [mitochondrion]

34. 4-aminobenzoate transport
   4-aminobenzoate [cytoplasm] <-> 4-aminobenzoate [mitochondrion]

35. 4-aminobutanal transport
   4-aminobutanal [cytoplasm] <-> 4-aminobutanal [mitochondrion]

36. 4-aminobutyrate transport
   gamma-aminobutyrate [cytoplasm] <-> gamma-aminobutyrate [mitochondrion]

37. 4-hydroxy-2-oxoglutarate transport
   4-hydroxy-2-oxoglutarate [cytoplasm] <-> 4-hydroxy-2-oxoglutarate [mitochondrion]

38. 4-hydroxybenzoate transport
   4-hydroxybenzoate [cytoplasm] <-> 4-hydroxybenzoate [mitochondrion]

39. 5-aminolevulinate transport
   5-aminolevulinate [cytoplasm] <-> 5-aminolevulinate [mitochondrion]

40. acetaldehyde transport
   acetaldehyde [mitochondrion] <-> acetaldehyde [cytoplasm]

41. adenine transport
   adenine [cytoplasm] <-> adenine [mitochondrion]

42. asparagine transport
   L-asparagine [cytoplasm] -> L-asparagine [mitochondrion]
   Genes: GNP1 [YDR508C]

43. CO2 transport
   CO2 [cytoplasm] <-> CO2 [mitochondrion]

44. D-erythrose 4-phosphate transport
   D-erythrose 4-phosphate [cytoplasm] <-> D-erythrose 4-phosphate [mitochondrion]

45. dhnpt transport
   7,8-dihydroneopterin [cytoplasm] <-> 7,8-dihydroneopterin [mitochondrion]

46. dihydrofolate transport
   dihydrofolic acid [cytoplasm] <-> dihydrofolic acid [mitochondrion]

47. dihydropteroate transport
   7,8-dihydropteroate [cytoplasm] <-> 7,8-dihydropteroate [mitochondrion]
   Note: MetaNetX ID curated (PR #220)

48. dihydroxyacetone phosphate transport
   dihydroxyacetone phosphate [mitochondrion] <-> dihydroxyacetone phosphate [cytoplasm]
   Evidence: PMID 22672422

49. ethanol transport, mitochondrial
   ethanol [cytoplasm] <-> ethanol [mitochondrion]

50. farnesyl diphosphate transport
   farnesyl diphosphate [cytoplasm] <-> farnesyl diphosphate [mitochondrion]

51. formate transport
   formate [mitochondrion] -> formate [cytoplasm]

52. glycerol-3-phosphate shuttle
   glycerol 3-phosphate [cytoplasm] <-> glycerol 3-phosphate [mitochondrion]
   Evidence: PMID 22672422

53. glycine transport
   L-glycine [cytoplasm] <-> L-glycine [mitochondrion]
   Genes: YMC1 [YPR058W]

54. glycoaldehyde transport
   glycolaldehyde [cytoplasm] <-> glycolaldehyde [mitochondrion]

55. guanine transport
   guanine [cytoplasm] <-> guanine [mitochondrion]

56. guanosine transport
   guanosine [cytoplasm] -> guanosine [mitochondrion]

57. hydroxymethylglutaryl-CoA transport
   3-hydroxy-3-methylglutaryl-CoA [cytoplasm] <-> 3-hydroxy-3-methylglutaryl-CoA [mitochondrion]

58. indole-3-acetaldehyde transport
   indol-3-ylacetaldehyde [cytoplasm] <-> indol-3-ylacetaldehyde [mitochondrion]

59. indole-3-acetate transport
   indole-3-acetate [cytoplasm] <-> indole-3-acetate [mitochondrion]

60. isoamyl alcohol transport
   isoamylol [cytoplasm] <-> isoamylol [mitochondrion]

61. isobutyl alcohol transport
   isobutanol [cytoplasm] <-> isobutanol [mitochondrion]

62. L-alanine transport
   L-alanine [mitochondrion] -> L-alanine [cytoplasm]

63. L-erythro-4-hydroxyglutamate transport
   erythro-4-hydroxy-L-glutamic acid [cytoplasm] <-> erythro-4-hydroxy-L-glutamic acid [mitochondrion]

64. L-isoleucine transport
   L-isoleucine [mitochondrion] -> L-isoleucine [cytoplasm]

65. L-proline transport
   L-proline [cytoplasm] <-> L-proline [mitochondrion]

66. methionine transport
   L-methionine [mitochondrion] -> L-methionine [cytoplasm]
   Genes: GNP1 [YDR508C]

67. NH3 transport
   ammonium [cytoplasm] <-> ammonium [mitochondrion]

68. O2 transport
   oxygen [cytoplasm] <-> oxygen [mitochondrion]

69. panthetheine 4'-phosphate transport
   pantetheine 4'-phosphate [cytoplasm] <-> pantetheine 4'-phosphate [mitochondrion]

70. phenylacetaldehyde transport
   phenylacetaldehyde [cytoplasm] <-> phenylacetaldehyde [mitochondrion]

71. phenylalanine transport
   L-phenylalanine [cytoplasm] -> L-phenylalanine [mitochondrion]

72. protoporphyrinogen IX transport
   protoporphyrinogen [cytoplasm] <-> protoporphyrinogen [mitochondrion]

73. PRPP transport
   PRPP [cytoplasm] <-> PRPP [mitochondrion]

74. pyrophosphate transport
   diphosphate [cytoplasm] <-> diphosphate [mitochondrion]

75. quinolinate transport
   quinolinate [cytoplasm] <-> quinolinate [mitochondrion]

76. riboflavin transport
   riboflavin [cytoplasm] -> riboflavin [mitochondrion]

77. S-adenosyl-L-homocysteine transport
   S-adenosyl-L-homocysteine [cytoplasm] <-> S-adenosyl-L-homocysteine [mitochondrion]

78. serine transport
   L-serine [cytoplasm] <-> L-serine [mitochondrion]
   Genes: GNP1 [YDR508C]

79. threonine transport
   L-threonine [cytoplasm] -> L-threonine [mitochondrion]
   Genes: GNP1 [YDR508C]

80. tryptophan transport
   L-tryptophan [cytoplasm] -> L-tryptophan [mitochondrion]

81. tryptophol transport
   tryptophol [cytoplasm] <-> tryptophol [mitochondrion]

82. tyrosine transport
   L-tyrosine [cytoplasm] -> L-tyrosine [mitochondrion]

83. valine transport
   L-valine [cytoplasm] <-> L-valine [mitochondrion]

84. water diffusion
   H2O [cytoplasm] <-> H2O [mitochondrion]

85. proton leak
   H+ [cytoplasm] -> H+ [mitochondrion]
   Evidence: PMID 22672422

86. heme a transport
   heme a [mitochondrion] <-> heme a [cytoplasm]

87. N-acetyl-L-glutamate transport
   N-acetyl-L-glutamate [cytoplasm] <-> N-acetyl-L-glutamate [mitochondrion]
   Note: added after the Biolog update (PR #149); N-acetyl-L-glutamate_N Source

88. nicotinate transport
   H+ [cytoplasm] + nicotinate [cytoplasm] <-> H+ [mitochondrion] + nicotinate [mitochondrion]
   Note: added after Gapfilling (PR #185); seed:rxn12806; unknown transporter

89. propionyl-CoA transport
   ATP [cytoplasm] + H2O [cytoplasm] + propionyl-CoA [cytoplasm] -> ADP [mitochondrion] + H+ [mitochondrion] + phosphate [mitochondrion] + propionyl-CoA [mitochondrion]
   Note: added after Gapfilling (PR #185); unknown transporter

90. oleate transport
   oleate [cytoplasm] <-> oleate [mitochondrion]
   Note: added after Gapfilling (PR #185); rhea:33655; unknown transporter

91. L-glutamine transport
   L-glutamine [cytoplasm] <-> L-glutamine [mitochondrion]
   Note: added after Gapfilling (PR #185); seed:rxn08625; unknown transporter

92. O-acetyl-L-serine transport
   O-acetyl-L-serine [cytoplasm] <-> O-acetyl-L-serine [mitochondrion]
   Note: added after Gapfilling (PR #185); rhea:29659;unknown transporter

93. hydrogen sulfide transport
   hydrogen sulfide [cytoplasm] <-> hydrogen sulfide [mitochondrion]
   Note: added after Gapfilling (PR #185); seed:rxn08689; unknown transporter

94. L-cysteinylglycine transport
   H+ [cytoplasm] + L-cysteinylglycine [cytoplasm] <-> H+ [mitochondrion] + L-cysteinylglycine [mitochondrion]
   Note: added after Gapfilling (PR #185); seed:rxn05529; unknown transporter

95. thiosulfate transport
   thiosulfate [cytoplasm] <-> thiosulfate [mitochondrion]
   Note: added after Gapfilling (PR #185); rhea:32807; unknown transporter

96. sulphite transport
   sulphite [cytoplasm] <-> sulphite [mitochondrion]
   Note: added after Gapfilling (PR #185); seed:rxn09260; unknown transporter

97. ethyl hexanoate transport, mitochondrial
   ethyl hexanoate [mitochondrion] <-> ethyl hexanoate [cytoplasm]
   Note: added for FA ester pathways (PR #190)

98. ethyl octanoate transport, mitochondrial
   ethyl octanoate [mitochondrion] <-> ethyl octanoate [cytoplasm]
   Note: added for FA ester pathways (PR #190)

99. ethyl butanoate transport, mitochondrial
   ethyl butanoate [mitochondrion] <-> ethyl butanoate [cytoplasm]
   Note: added for FA ester pathways (PR #190)

100. hexyl acetate transport, mitochondrial
   hexyl acetate [mitochondrion] -> hexyl acetate [cytoplasm]
   Note: added for FA ester pathways (PR #190)

101. ethyl decanoate transport, mitochondrial
   ethyl decanoate [mitochondrion] -> ethyl decanoate [cytoplasm]
   Note: added for FA ester pathways (PR #190)

102. ethyl acetate transport, mitochondrial
   ethyl acetate [mitochondrion] -> ethyl acetate [cytoplasm]
   Note: added for FA ester pathways (PR #190)

103. 1-propyl alcohol transport, mitochondrial
   propanol [mitochondrion] <-> propanol [cytoplasm]
   Note: added for FA ester pathways (PR #190)

104. methionol transport, mitochondrial
   methionol [mitochondrion] <-> methionol [cytoplasm]
   Note: added for FA ester pathways (PR #190)

105. tyrosol transport, mitochondrial
   tyrosol [mitochondrion] <-> tyrosol [cytoplasm]
   Note: added for FA ester pathways (PR #190)

106. ethyl propionate transport, mitochondrial
   ethyl propionate [mitochondrion] <-> ethyl propionate [cytoplasm]
   Note: added for FA ester pathways (PR #190)

107. polyphosphate transport, c-m
   H+ [cytoplasm] + polyphosphate [cytoplasm] <-> H+ [mitochondrion] + polyphosphate [mitochondrion]
   Note: Volatile esters and polyphosphate curation (PR #337)

108. 2-oxoadipate and 2-oxoglutarate transport
   2-oxoadipic acid [mitochondrion] + 2-oxoglutarate [cytoplasm] <-> 2-oxoadipic acid [cytoplasm] + 2-oxoglutarate [mitochondrion]
   Genes: ODC2 [YOR222W] or ODC1 [YPL134C]
   Evidence: PMID 16844075, 11013234

109. AKG transporter, mitochonrial
   2-oxoglutarate [cytoplasm] + citrate [mitochondrion] <-> 2-oxoglutarate [mitochondrion] + citrate [cytoplasm]
   Genes: YHM2 [YMR241W]
   Evidence: PMID 20371607

110. oxoglutarate/malate exchange
   (S)-malate [cytoplasm] + 2-oxoglutarate [mitochondrion] -> (S)-malate [mitochondrion] + 2-oxoglutarate [cytoplasm]
   Genes: ODC2 [YOR222W] or ODC1 [YPL134C]
   Evidence: PMID 16844075

111. citrate transport
   citrate [cytoplasm] + phosphoenolpyruvate [mitochondrion] <-> citrate [mitochondrion] + phosphoenolpyruvate [cytoplasm]
   Genes: CTP1 [YBR291C]

Subsystem: Transport [c, m]